One subsystem of Rhizobium leguminosarum bv. viciae 3841 SEED model (ModelSEED/ProjectNotebooks), a genome-scale metabolic model of Rhizobium johnstonii 3841: 6 reactions and 6 genes.

- D-Galacturonate <-> D-Tagaturonate in the cytosol. D-Galacturonate ketol-isomerase (EC 5.3.1.12), encoded by peg.112.
- D-Altronate -> H2O + 2-keto-3-deoxygluconate in the cytosol. D-Altronate hydro-lyase (EC 4.2.1.7), encoded by peg.553.
- ATP + 2-keto-3-deoxygluconate <-> ADP + 2-Keto-3-deoxy-6-phosphogluconate in the cytosol. ATP:2-dehydro-3-deoxy-D-gluconate 6-phosphotransferase (EC 2.7.1.45), encoded by peg.3667.
- D-Mannonate -> H2O + 2-keto-3-deoxygluconate in the cytosol. D-mannonate hydro-lyase (EC 4.2.1.8), encoded by (peg.2414) or (peg.7026).
- Glucuronate <-> D-Fructuronate in the cytosol. D-Glucuronate ketol-isomerase (EC 5.3.1.12), encoded by peg.112.
- NAD + D-Mannonate <-> NADH + H+ + D-Fructuronate in the cytosol. D-Mannonate:NAD+ 5-oxidoreductase (EC 1.1.1.57), encoded by peg.111.

Subsystem: D-Galacturonate Utilization